A KEGG organism pathway
Organism: Corynebacterium pseudotuberculosis P54B96 (Prokaryotes > Bacteria > Actinomycetota > Corynebacterium)
Derived from the reference map by orthology, which does not show that the pathway is active here.

[Reaction sequence 1]
(1) L-Glutamate => L-Glutamyl 5-phosphate. ATP + L-Glutamate <=> ADP + L-Glutamyl 5-phosphate (R00239, EC 2.7.2.11). Catalysed by glutamate 5-kinase: proB (CpP54B96_1610).
(2) L-Glutamyl 5-phosphate => L-Glutamate 5-semialdehyde. L-Glutamate 5-semialdehyde + Orthophosphate + NADP+ <=> L-Glutamyl 5-phosphate + NADPH + H+ (R03313, EC 1.2.1.41). Catalysed by glutamate-5-semialdehyde dehydrogenase: proA (CpP54B96_1606).
(3) L-Glutamate 5-semialdehyde <=> (S)-1-Pyrroline-5-carboxylate. L-Glutamate 5-semialdehyde <=> (S)-1-Pyrroline-5-carboxylate + H2O (R03314). Non-enzymatic.
(4) (S)-1-Pyrroline-5-carboxylate <=> L-Proline. L-Proline + NADP+ <=> (S)-1-Pyrroline-5-carboxylate + NADPH + H+ (R01251, EC 1.5.1.2). Catalysed by pyrroline-5-carboxylate reductase: proC (CpP54B96_0268).

[Further reactions]
* (S)-1-Pyrroline-5-carboxylate <=> L-Proline. L-Proline + NAD+ <=> (S)-1-Pyrroline-5-carboxylate + NADH + H+ (R01248, EC 1.5.1.2). Catalysed by pyrroline-5-carboxylate reductase: proC.
* L-1-Pyrroline-3-hydroxy-5-carboxylate => Hydroxyproline. Hydroxyproline + NAD+ <=> L-1-Pyrroline-3-hydroxy-5-carboxylate + NADH + H+ (R03291, EC 1.5.1.2). Catalysed by pyrroline-5-carboxylate reductase: proC.
* L-1-Pyrroline-3-hydroxy-5-carboxylate => Hydroxyproline. Hydroxyproline + NADP+ <=> L-1-Pyrroline-3-hydroxy-5-carboxylate + NADPH + H+ (R03293, EC 1.5.1.2). Catalysed by pyrroline-5-carboxylate reductase: proC.
* Peptide => L-Proline. Peptide + H2O <=> L-Proline + Peptide (R00135, EC 3.4.11.5). Catalysed by proline iminopeptidase: pip (CpP54B96_0707).

This pathway is Arginine and proline metabolism - Corynebacterium pseudotuberculosis P54B96.
KEGG pathway cpp00330
Class: Metabolism > Amino acid metabolism

[Modules complete in this genome]
* Proline biosynthesis, glutamate => proline (M00015)
